Taurine and hypotaurine metabolism in Vibrio mimicus CAIM 602
Subsystem of AGORA2 Vibrio mimicus CAIM 602, a genome-scale metabolic model of Vibrio mimicus CAIM 602, version 2.01. It holds 3 reactions and 4 genes.

- L-cysteate(1-) + H+ → CO2 + Taurine in the cytosol. 3-Sulfoalanine Carboxy-Lyase (EC 4.1.1.15, 4.1.1.29), encoded by speA. Rhea 25224; KEGG R01682; MetaNetX MNXR101032.
- L-arginine + Taurine ⇌ Ornithine + Taurocyamine in the cytosol. L-arginine:taurine amidinotransferase, encoded by tal or D908_RS05295.
- H2O + Hypotaurine + NAD+ ⇌ H+ + NADH + Taurine in the cytosol. Hypotaurine:NAD+ Oxidoreductase, encoded by gorA. MetaNetX MNXR105333.